One subsystem of Acidaminococcus intestini RyC MR95 (petemeng/metagenomics-best-practices), a genome-scale metabolic model of Acidaminococcus intestini: 3 reactions and 1 gene.
The model file names no subsystems; reactions are grouped by the subsystem or pathway that their identifiers have in BiGG, VMH, KEGG or MetaCyc, so a group may be only a fragment of its pathway.

1. GTP 7, 8-8, 9-Dihydrolase, EC 3.5.4.16
   GTP + H2O → Formamidopyrimidine nucleoside triphosphate  (cytosol)
   Genes: 568816.8.peg.1443

2. 2-Amino-4-Hydroxy-6- (Erythro-1, 2, 3-Trihydroxypropyl) Dihydropteridine Triphosphate 7, 8-8, 9-Dihydrolase, EC 3.5.4.16
   7,8-dihydroneopterin 3-triphosphate(4-) + H2O → 2,5-Diamino-6-(5-triphosphoryl-3,4-trihydroxy-2-oxopentyl)- amino-4-oxopyrimidine  (cytosol)
   Genes: 568816.8.peg.1443

3. GTP 7, 8-8, 9-Dihydrolase, EC 3.5.4.16
   2,5-Diaminopyrimidine nucleoside triphosphate → 2,5-Diamino-6-(5-triphosphoryl-3,4-trihydroxy-2-oxopentyl)- amino-4-oxopyrimidine  (cytosol)
   Genes: 568816.8.peg.1443

Subsystem: TETRAHYDROBIOPTERIN METABOLISM